Other glycan degradation - Serratia fonticola DSM 4576
KEGG pathway sfw00511
Organism: Serratia fonticola DSM 4576 (Prokaryotes > Bacteria > Enterobacteria > Serratia)
The steps and any description are KEGG's general ones. This genome's genes are matched to them by orthology.
Class: Metabolism > Glycan biosynthesis and metabolism

Genes
  lacZ (WN53_19465): beta-D-galactosidase [K01190; EC 3.2.1.23]
  ebgA (WN53_19450): beta-D-galactosidase [K12111; EC 3.2.1.23]
  ebgC (WN53_19445): beta-D-galactosidase [K12112]
  WN53_15620: beta-N-acetylhexosaminidase [K12373; EC 3.2.1.52]
  WN53_10840: beta-N-acetylhexosaminidase [K12373; EC 3.2.1.52]
